Arginine and proline metabolism in Rickettsia rickettsii str. Colombia
Subsystem of Path2Models BMID000000140691, a genome-scale metabolic model of Rickettsia rickettsii str. Colombia. It holds 7 reactions and 4 genes.
The model assigns no subsystems; reactions are grouped by the KEGG pathway of their KEGG reaction, so a group may be only a fragment of its pathway. Arrows are two-way because the pipeline did not curate directions.

- H(+) + L-glutamine zwitterion + ADP + phosphate ⇌ NH4(+) + ATP + L-glutamate in the intracellular. L-Glutamate:ammonia ligase (ADP-forming) (EC 6.3.1.2), encoded by RPL_03785.
- H2O + NAD(+) + L-glutamate ⇌ H(+) + NADH(2-) + NH4(+) + 2-oxoglutarate in the intracellular. L-glutamate:NAD+ oxidoreductase (deaminating) (EC 1.4.1.2, 1.4.1.3, 1.4.1.4), encoded by RPL_06495 or RPL_00690.
- 2-oxoglutarate + 4-hydroxy-L-glutamate(1-) ⇌ L-glutamate + D-4-hydroxy-2-oxoglutarate in the intracellular. L-erythro-4-hydroxyglutamate:2-oxoglutarate aminotransferase (EC 2.6.1.1, 2.6.1.23), encoded by RPL_00690.
- 4-hydroxy-L-glutamate(1-) + oxaloacetate ⇌ D-4-hydroxy-2-oxoglutarate + D-aspartate(1-) in the intracellular. D-Aspartate:2-oxoglutarate aminotransferase (EC 2.6.1.21), encoded by RPL_00690.
- H2O + L-glutamine zwitterion ⇌ NH4(+) + L-glutamate in the intracellular. L-Glutamine amidohydrolase (EC 1.4.1.13, 1.4.7.1, 3.5.1.2, 3.5.1.38, 4.3.3.6, 6.3.5.4, 6.3.5.5), encoded by RPL_03785.
- H2O + NADP(+) + L-glutamate ⇌ H(+) + NH4(+) + 2-oxoglutarate + NADPH in the intracellular. L-Glutamate:NADP+ oxidoreductase (deaminating) (EC 1.4.1.13, 1.4.1.2, 1.4.1.3, 1.4.1.4), encoded by RPL_00690 or RPL_06495.
- ATP + N-acetyl-L-glutamate(2-) ⇌ N-acetyl-L-gamma-glutamyl phosphate(3-) + ADP in the intracellular. ATP:N-acetyl-L-glutamate 5-phosphotransferase (EC 2.7.2.8), encoded by RPL_00795.